Reactions with no subsystem in Aeromonas dhakensis SSU
Subsystem of AGORA2 Aeromonas dhakensis SSU, a genome-scale metabolic model of Aeromonas dhakensis SSU, version 2.01. It holds 27 reactions and 17 genes.

1. ATP synthase (four protons for one ATP), periplasmatic
   ADP [cytosol] + 4 H+ [periplasm] + phosphate [cytosol] -> ATP [cytosol] + H2O [cytosol] + 3 H+ [cytosol]

2. cytochrome oxidase bd (ubiquinol-8: 2 protons), periplasmatic
   2 H+ [cytosol] + 0.5 O2 [cytosol] + Ubiquinol-8 [cytosol] -> H2O [cytosol] + 2 H+ [periplasm] + Ubiquinone-8 [cytosol]

3. formate dehydrogenase (quinone-8: 2 protons), periplasmatic
   Formate [cytosol] + 3 H+ [cytosol] + Ubiquinone-8 [cytosol] -> CO2 [cytosol] + 2 H+ [periplasm] + Ubiquinol-8 [cytosol]

4. Fe2 NAD oxidoreductase
   2 Fe2+ + H+ + NAD+ <-> 2 Fe3+ + NADH  (cytosol)
   Genes: HMPREF1171_RS12115
   MetaNetX MNXR7459

5. bio1
   0.0030965 10-Formyltetrahydrofolate + 0.0030965 2-Demethylmenaquinone 8 + 0.0030965 5-Methyltetrahydrofolate + 0.0030965 acyl carrier protein + 0.025011 Peptidoglycan polymer (n subunits) + 0.0030965 Adenosylcobalamin + 0.42793 L-alanine + 0.0030965 S-Adenosyl-L-methionine + 0.2467 L-arginine + 0.20083 L-asparagine + 0.20083 L-aspartate + 40.1102 ATP + 0.0030965 calcium(2+) + 0.0030965 Chloride + 0.010648 cardiolipin (tetraoctadecanoyl, n-C18:0) + 0.010648 cardiolipin (14-methyl-hexadecanoyl, anteiso-C17) + 0.010648 cardiolipin (15-methyl-hexadecanoyl, iso-C17) + 0.0030965 CoA + 0.0030965 Co2+ + 0.025011 core oligosaccharide lipid A + 0.084104 CTP + 0.0030965 Cu2+ + 0.076147 L-cysteine + 0.012238 dATP + 0.019799 dCTP + 0.019799 dGTP + DNA replication + 0.02504 dTDP-L-rhamnose + 0.012238 dTTP + 0.0030965 FAD + 0.0030965 Fe2+ + 0.0030965 Fe3+ + 0.21909 L-glutamine + 0.21909 L-glutamate + 0.50987 Glycine + 0.0030965 Reduced glutathione + 0.13541 GTP + 35.5403 H2O + 0.079264 L-histidine + 0.2418 L-isoleucine + 0.0030965 potassium + 0.02504 KDO(2)-lipid IV(A) with laurate + 0.37539 L-leucine + 0.28544 L-lysine + 0.1278 L-methionine + 0.0030965 magnesium + 0.0030965 Mn2+ + 0.0030965 Menaquinone 8 + 0.0030965 NAD+ + 0.0030965 NADP+ + 0.010648 phosphatidylethanolamine (dioctadecanoyl, n-C18:0) + 0.010648 Phosphatidylethanolamine (14-methyl-hexadecanoyl, anteiso-C17) + 0.010648 Phosphatidylethanolamine (15-methyl-hexadecanoyl, iso-C17) + 0.010648 Phosphatidylglycerol (dioctadecanoyl, n-C18:0) + 0.010648 Phosphatidylglycerol (14-methyl-hexadecanoyl, anteiso-C17) + 0.010648 Phosphatidylglycerol (15-methyl-hexadecanoyl, iso-C17) + 0.15452 L-phenylalanine + 0.0030965 Protoheme + 0.18435 L-proline + Protein biosynthesis + 0.0030965 Putrescine + 0.0030965 Pyridoxal 5-phosphate + 0.0030965 Ubiquinone-8 + 0.0030965 Riboflavin + RNA transcription + 0.17946 L-serine + 0.0030965 Siroheme + 0.0030965 sulfate + 0.0030965 Spermidine + 0.0030965 5,6,7,8-Tetrahydrofolate + 0.0030965 Thiamine diphosphate + 0.21107 L-threonine + 0.047202 L-tryptophan + 0.12068 L-tyrosine + 0.025011 Undecaprenyl diphosphate + 0.090832 UTP + 0.35223 L-valine + 0.0030965 Zinc -> 0.025011 Peptidoglycan polymer (n-1 subunits) + 40 ADP + 0.0030965 apoprotein + Produced biomass + 0.0030965 Cobinamide + 0.0030965 5,6-Dimethylbenzimidazole + 40 H+ + 39.9969 phosphate + 0.48459 Diphosphate  (cytosol)

6. flavin reductase (NAD), EC 1.5.1.36, 1.5.1.41
   H+ + NADH + Riboflavin -> NAD+ + Reduced riboflavin  (cytosol)
   Genes: HMPREF1171_RS04825
   MetaNetX MNXR82867

7. frdo, EC 1.18.1.2
   Reduced ferredoxin + NADP+ -> Oxidized ferredoxin + H+ + NADPH  (cytosol)
   Genes: HMPREF1171_RS21455 or WP_005308895.1

8. hydrogenase (ubiquinone-8: 2 protons), periplasmatic
   Hydrogen [cytosol] + 2 H+ [cytosol] + Ubiquinone-8 [cytosol] -> 2 H+ [periplasm] + Ubiquinol-8 [cytosol]

9. NADH dehydrogenase (ubiquinone-8 ), EC 1.6.5.3
   H+ + NADH + Ubiquinone-8 -> NAD+ + Ubiquinol-8  (cytosol)
   Genes: HMPREF1171_RS08545 or WP_005302116.1 or HMPREF1171_RS16555
   MetaNetX MNXR83430

10. NADH dehydrogenase (ubiquinone-8 & 3.5 protons), periplasmatic
   4.5 H+ [cytosol] + NADH [cytosol] + Ubiquinone-8 [cytosol] -> 3.5 H+ [periplasm] + NAD+ [cytosol] + Ubiquinol-8 [cytosol]

11. Respiratory nitrate reductase, periplasmic (Ubiquinol), periplasmatic
   Nitrate [periplasm] + Ubiquinol-8 [cytosol] -> H2O [periplasm] + Nitrite [periplasm] + Ubiquinone-8 [cytosol]

12. Ammonia-forming cytochrome c nitrite reductase, periplasmic (Menaquinol), periplasmatic
   2 H+ [periplasm] + 3 Menaquinol 8 [cytosol] + Nitrite [periplasm] -> 2 H2O [periplasm] + 3 Menaquinone 8 [cytosol] + Ammonium [periplasm]

13. Hydrogenase (menaquinone8: 2 protons), periplasmatic
   Hydrogen [cytosol] + 2 H+ [cytosol] + Menaquinone 8 [cytosol] -> 2 H+ [periplasm] + Menaquinol 8 [cytosol]

14. Cytochrome oxidase, proton pump (Menaquinol), periplasmatic
   4 H+ [cytosol] + Menaquinol 8 [cytosol] + 0.5 O2 [cytosol] -> H2O [cytosol] + 4 H+ [periplasm] + Menaquinone 8 [cytosol]

15. NADH dehydrogenase (menaquinone-8 & 0 protons), EC 1.6.5.3
   H+ + Menaquinone 8 + NADH -> Menaquinol 8 + NAD+  (cytosol)
   Genes: HMPREF1171_RS16555 or WP_005302116.1 or HMPREF1171_RS08545
   MetaNetX MNXR83428

16. cytochrome oxidase bd (menaquinol-8: 2 protons), periplasmatic
   2 H+ [cytosol] + Menaquinol 8 [cytosol] + 0.5 O2 [cytosol] -> H2O [cytosol] + 2 H+ [periplasm] + Menaquinone 8 [cytosol]

17. Respiratory nitrate reductase, periplasmic (Menaquinol), periplasmatic
   Menaquinol 8 [cytosol] + Nitrate [periplasm] -> H2O [periplasm] + Menaquinone 8 [cytosol] + Nitrite [periplasm]

18. Ammonia-forming cytochrome c nitrite reductase, periplasmic (Ubiquinol), periplasmatic
   2 H+ [periplasm] + Nitrite [periplasm] + 3 Ubiquinol-8 [cytosol] -> 2 H2O [periplasm] + Ammonium [periplasm] + 3 Ubiquinone-8 [cytosol]

19. Trimethylamine N-oxide reductase menaquinol 8 (extracellular) irreversible, periplasmatic
   H+ [periplasm] + Menaquinol 8 [cytosol] + Trimethylamine N-oxide [periplasm] -> H2O [periplasm] + Menaquinone 8 [cytosol] + trimethylamine [periplasm]

20. sn-glycerol 3-phosphate:quinone oxidoreductase
   Glycerol 3-phosphate + Chinone <-> Dihydroxyacetone phosphate + Hydroquinone  (cytosol)
   Genes: WP_005299560.1

21. cytochrome-c oxidase (2 protons), EC 1.9.3.1
   2 Ferrocytochrome C + 2 H+ + 0.5 O2 -> 2 Ferricytochrome c + H2O  (cytosol)
   Genes: HMPREF1171_RS06205 or HMPREF1171_RS06210 or HMPREF1171_RS06215 or HMPREF1171_RS06220
   MetaNetX MNXR68605

22. Cytochrome c nitrite reductase, EC 1.7.2.2
   6 Ferricytochrome c + 2 H2O + Ammonium <-> 6 Ferrocytochrome C + 8 H+ + Nitrite  (cytosol)
   Genes: HMPREF1171_RS05465
   MetaNetX MNXR93873

23. nitrite Reductase (NADH), EC 1.7.1.15
   5 H+ + 3 NADH + Nitrite -> 2 H2O + 3 NAD+ + Ammonium  (cytosol)
   Genes: 1073377.4.3400_49.peg or 1073377.4.3402_52.peg
   MetaNetX MNXR83471

24. Nitrite reductase (NADP), EC 1.7.1.4
   5 H+ + 3 NADPH + Nitrite -> 2 H2O + 3 NADP+ + Ammonium  (cytosol)
   Genes: 1073377.4.3400_49.peg or 1073377.4.3402_52.peg
   MetaNetX MNXR83472

25. Hydrogenase (Demethylmenaquinone-8: 2 protons), EC 1.12.99.6
   2-Demethylmenaquinone 8 + Hydrogen -> 2-Demethylmenaquinol 8  (cytosol)
   Genes: HMPREF1171_RS08245 and HMPREF1171_RS08260
   MetaNetX MNXR69268

26. Trimethylamine-N-oxide reductase (2-demethylmenaquinone), periplasmatic
   2-Demethylmenaquinol 8 [cytosol] + H+ [periplasm] + Trimethylamine N-oxide [periplasm] -> 2-Demethylmenaquinone 8 [cytosol] + H2O [periplasm] + trimethylamine [periplasm]

27. NADH dehydrogenase (demethylmenaquinone-8 & 0 protons), EC 1.6.5.3
   2-Demethylmenaquinone 8 + H+ + NADH -> 2-Demethylmenaquinol 8 + NAD+  (cytosol)
   Genes: WP_005302116.1 or HMPREF1171_RS16555 or HMPREF1171_RS08545
   MetaNetX MNXR26765

Genes: HMPREF1171_RS06205, HMPREF1171_RS06210, HMPREF1171_RS06215, HMPREF1171_RS06220, HMPREF1171_RS12115, HMPREF1171_RS04825, HMPREF1171_RS21455, WP_005308895.1, HMPREF1171_RS08245, HMPREF1171_RS08260, HMPREF1171_RS16555, WP_005302116.1, HMPREF1171_RS08545, 1073377.4.3400_49.peg, 1073377.4.3402_52.peg, HMPREF1171_RS05465, WP_005299560.1